Path2Models BMID000000141013: Biosynthesis of ansamycins
Organism: Yersinia pestis bv. Antiqua (strain Antiqua)
1 reaction and 3 genes.
The model assigns no subsystems; reactions are grouped by the KEGG pathway of their KEGG reaction, so a group may be only a fragment of its pathway. Arrows are two-way because the pipeline did not curate directions.

1. sedoheptulose-7-phosphate:D-glyceraldehyde-3-phosphate glycolaldehydetransferase, EC 2.2.1.-, 2.2.1.1
   sedoheptulose 7-phosphate(2-) + 1-deoxy-1-imino-D-erythrose 4-phosphate ⇌ 3-amino-3-deoxy-D-fructose 6-phosphate + D-ribose 5-phosphate  (intracellular)
   Genes: YPA_0340 or YPA_2830 or YPA_2831
   KEGG R06590

Genes: YPA_0340, YPA_2830, YPA_2831